One subsystem of Path2Models BMID000000142163, a genome-scale metabolic model of Turneriella parva (strain ATCC BAA-1111 / DSM 21527 / NCTC 11395 / H): 15 reactions and 15 genes.
The model assigns no subsystems; reactions are grouped by the KEGG pathway of their KEGG reaction, so a group may be only a fragment of its pathway. Arrows are two-way because the pipeline did not curate directions.

- D-fructofuranose 1,6-bisphosphate(4-) ⇌ D-glyceraldehyde 3-phosphate + glycerone phosphate in the intracellular. D-fructose-1,6-bisphosphate D-glyceraldehyde-3-phosphate-lyase (glycerone-phosphate-forming) (EC 4.1.2.13), encoded by Turpa_0648.
- D-glyceraldehyde 3-phosphate + acetaldehyde ⇌ 2-deoxy-D-ribofuranose 5-phosphate(2-) in the intracellular. 2-deoxy-D-ribose-5-phosphate acetaldehyde-lyase (D-glyceraldehyde-3-phosphate-forming) (EC 4.1.2.4), encoded by Turpa_2533.
- 2-deoxy-alpha-D-ribose 1-phosphate(2-) ⇌ 2-deoxy-D-ribofuranose 5-phosphate(2-) in the intracellular. 2-deoxy-D-ribose 1-phosphate 1,5-phosphomutase (EC 5.4.2.7), encoded by Turpa_2006.
- sedoheptulose 7-phosphate(2-) + D-glyceraldehyde 3-phosphate ⇌ D-xylulose 5-phosphate(2-) + D-ribose 5-phosphate in the intracellular. Sedoheptulose-7-phosphate:D-glyceraldehyde-3-phosphate glycolaldehyde transferase (EC 2.2.1.1), encoded by Turpa_3678 or Turpa_4076.
- H(+) + AMP + 5-phosphoribosyl diphosphate ⇌ ATP + D-ribose 5-phosphate in the intracellular. ATP:D-ribose-5-phosphate diphosphotransferase (EC 2.7.6.1), encoded by Turpa_2711.
- alpha-D-ribose 1-phosphate(2-) ⇌ D-ribose 5-phosphate in the intracellular. D-Ribose 1,5-phosphomutase (EC 5.4.2.2, 5.4.2.7), encoded by Turpa_2006 or Turpa_2229 or Turpa_3615.
- D-ribulose 5-phosphate(2-) ⇌ D-ribose 5-phosphate in the intracellular. D-ribose-5-phosphate aldose-ketose-isomerase (EC 5.3.1.20, 5.3.1.6), encoded by Turpa_0115.
- D-xylulose 5-phosphate(2-) ⇌ D-ribulose 5-phosphate(2-) in the intracellular. D-Ribulose-5-phosphate 3-epimerase (EC 5.1.3.1), encoded by Turpa_2914.
- D-xylulose 5-phosphate(2-) + D-erythrose 4-phosphate(2-) ⇌ D-glyceraldehyde 3-phosphate + beta-D-fructofuranose 6-phosphate(2-) in the intracellular. D-Fructose 6-phosphate:D-glyceraldehyde-3-phosphate glycolaldehyde transferase (EC 2.2.1.1), encoded by Turpa_3678 or Turpa_4076.
- D-erythrose 4-phosphate(2-) + beta-D-fructofuranose 6-phosphate(2-) ⇌ sedoheptulose 7-phosphate(2-) + D-glyceraldehyde 3-phosphate in the intracellular. sedoheptulose-7-phosphate:D-glyceraldehyde-3-phosphate glyceronetransferase (EC 2.2.1.2), encoded by Turpa_1926.
- H(+) + D-fructofuranose 1,6-bisphosphate(4-) + ADP ⇌ ATP + beta-D-fructofuranose 6-phosphate(2-) in the intracellular. ATP:D-fructose-6-phosphate 1-phosphotransferase (EC 2.7.1.11), encoded by Turpa_0418 or Turpa_0990 or Turpa_2610.
- H2O + D-fructofuranose 1,6-bisphosphate(4-) ⇌ beta-D-fructofuranose 6-phosphate(2-) + phosphate in the intracellular. D-Fructose-1,6-bisphosphate 1-phosphohydrolase (EC 3.1.3.11), encoded by Turpa_2610 or Turpa_0418 or Turpa_0990.
- beta-D-fructofuranose 6-phosphate(2-) ⇌ alpha-D-glucose 6-phosphate(2-) in the intracellular. alpha-D-Glucose 6-phosphate ketol-isomerase (EC 5.3.1.9), encoded by Turpa_3079.
- alpha-D-glucose 6-phosphate(2-) ⇌ beta-D-glucose 6-phosphate(2-) in the intracellular. alpha-D-Glucose 6-phosphate ketol-isomerase (EC 5.1.3.15, 5.3.1.9), encoded by Turpa_3079.
- H(+) + AMP + D-fructofuranose 1,6-bisphosphate(4-) ⇌ ADP + beta-D-fructofuranose 6-phosphate(2-) in the intracellular. ADP:D-fructose-6-phosphate 1-phosphotransferase (EC 2.7.1.146), encoded by Turpa_0418 or Turpa_0990 or Turpa_2610.

Genes: Turpa_0648, Turpa_0418, Turpa_0990, Turpa_2610, Turpa_3079, Turpa_2006, Turpa_2533, Turpa_2711, Turpa_2229, Turpa_3615, Turpa_3678, Turpa_4076, Turpa_0115, Turpa_2914, Turpa_1926

Subsystem: Pentose phosphate pathway